2702.497 (emmamglass/bacterialvaginosis_interactions): Selenocompound metabolism
Organism: Gardnerella vaginalis
4 reactions and 6 genes.
The model file names no subsystems; reactions are grouped by the subsystem or pathway that their identifiers have in BiGG, VMH, KEGG or MetaCyc, so a group may be only a fragment of its pathway.
The model names genes by KEGG entries, such as ffa:FFWV33_10370. These are probably homologs, not this organism's own genes.

1. Hydrogen selenide:NADP+ oxidoreductase, EC 1.8.1.-, 1.8.1.9
   Selenite + 3 NADPH + 4 H+ ⇌ 3 H2O + Selenide + 3 NADP  (cytosol)
   Genes: ffa:FFWV33_10370 or myv:G155_14230 or gva:HMPREF0424_0054

2. methaneselenol:NADP+ oxidoreductase, EC 1.8.1.9
   Methylselenic acid + 2 NADPH + 3 H+ ⇌ Methaneselenol + 2 H2O + 2 NADP  (cytosol)
   Genes: ffa:FFWV33_10370 or myv:G155_14230 or gva:HMPREF0424_0054

3. ATP:selenate adenylyltransferase, EC 2.7.7.4
   Selenate + ATP ⇌ PPi + Adenylylselenate  (cytosol)
   Genes: pcay:FRD00_13355 or rpe:RPE_1761

4. 5-methyltetrahydropteroyltri-L-glutamate:L-selenohomocysteine Se-methyltransferase, EC 2.1.1.13, 2.1.1.14
   5-Methyltetrahydropteroyltri-L-glutamate + Selenohomocysteine ⇌ Selenomethionine + Tetrahydropteroyltri-L-glutamate  (cytosol)
   Genes: gva:HMPREF0424_0934

Genes: ffa:FFWV33_10370, myv:G155_14230, gva:HMPREF0424_0054, pcay:FRD00_13355, rpe:RPE_1761, gva:HMPREF0424_0934